One subsystem of Phenylobacterium-zucineum (paromita98/RECONSTRUCTION-OF-GENOME-SCALE-METABOLIC-MODEL), a genome-scale metabolic model of Phenylobacterium zucineum: 5 reactions and 2 genes.

reaction | equation | compartment | EC | gene rule | PMID
ATP:sulfate adenylyltransferase | ATP + Sulfate ⇌ PPi + APS | cytosol | 2.7.7.4 | NC_011144_1_2565279_2566178 and NC_011144_1_2566181_2568061 | -
AMP,sulfite:thioredoxin-disulfide oxidoreductase(adenosine-5'-phosphosulfate-forming) | APS + trdrd → H+ + AMP + Sulfite + trdox | cytosol | 1.8.4.10 | - | -
hydrogen-sulfide:NADP+ oxidoreductase | 3 H+ + 3 NADPH + Sulfite → 3 H2O + 3 NADP + H2S | cytosol | 1.8.1.2 | - | -
Hydrogen selenide:NADP+ oxidoreductase | 3 H2O + 4 NADP + Selenide ⇌ 2 H+ + 4 NADPH + Selenite | cytosol | 1.8.1.2 | - | -
ATP:selenate adenylyltransferase | ATP + Selenate → H+ + PPi + Adenylylselenate | cytosol | 2.7.7.4 | NC_011144_1_2565279_2566178 and NC_011144_1_2566181_2568061 | -

Subsystem: assimilatory sulfate reduction III